# Pathogenic Escherichia coli infection - Wigglesworthia glossinidia endosymbiont of Glossina brevipalpis
KEGG pathway wbr05130
Organism: Wigglesworthia glossinidia endosymbiont of Glossina brevipalpis (Prokaryotes > Bacteria > Enterobacteria > Wigglesworthia)
The steps and any description are KEGG's general ones. This genome's genes are matched to them by orthology.
Class: Human Diseases > Infectious disease: bacterial

Enteropathogenic E. coli (EPEC) and enterohemorrhagic E. coli (EHEC) are closely related pathogenic strains of Escherichia coli. The hallmark of EPEC/EHEC infections is induction of attaching and effacing (A/E) lesions that damage intestinal epithelial cells. The capacity to form A/E lesions is encoded mainly by the locus of enterocyte effacement (LEE) pathogenicity island. Tir, Map, EspF, EspG are known LEE-encoded effector proteins secreted via the type III secretion system, which is also LEE-encoded, into the host cell. EPEC and EHEC Tir's link the extracellular bacterium to the cell cytoskeleton. Map and EspF are involved in mitochondrion membrane permeabilization. EspG interacts with tubulins and stimulates microtubule destabilization. LEE-encoded adhesin or intimin (Eae) is exported via the general secretory pathway to the periplasm, where it is inserted into the outer membrane. In addition to Tir, two potential host cell-carried intimin receptors, beta1 integrin (ITGB1) and nucleolin (NCL), have so far been identified. The distinguishing feature of EHEC is the elaboration of Shiga-like toxin (Stx). Stx cleaves ribosomal RNA, thereby disrupting protein synthesis and killing the intoxicated epithelial or endothelial cells.

Genes
- gapA: Energy metabolism [K00134; EC 1.2.1.12]
